A KEGG organism pathway
Organism: Thermococcus sp. P6 (Prokaryotes > Archaea > Methanobacteriota > Thermococcus)
Derived from the reference map by orthology, which does not show that the pathway is active here.

Reaction sequence 1 (genes listed for only part of it):
1. Sulfate <=> Adenylyl sulfate. ATP + Sulfate <=> Diphosphate + Adenylyl sulfate (R00529, EC 2.7.7.4). Catalysed by sulfate adenylyltransferase: A3L12_02895.
2. Adenylyl sulfate => 3'-Phosphoadenylyl sulfate. ATP + Adenylyl sulfate <=> ADP + 3'-Phosphoadenylyl sulfate (R00509, EC 2.7.1.25). Catalysed by adenylylsulfate kinase: A3L12_02870.
3. 3'-Phosphoadenylyl sulfate => Sulfite. Thioredoxin + 3'-Phosphoadenylyl sulfate <=> Thioredoxin disulfide + Sulfite + Adenosine 3',5'-bisphosphate (R02021, EC 1.8.4.8). Catalysed by phosphoadenosine phosphosulfate reductase: A3L12_07055.
4. Sulfite <=> Hydrogen sulfide. Reaction R00858 or R00859. No gene is listed for this step.

Further reactions:
- Polysulfide => Polysulfide + Hydrogen sulfide. Hydrogen + Polysulfide(n) <=> Hydrogen sulfide + Polysulfide(n-1) (R10390, EC 1.12.98.4). Catalysed by sulfhydrogenase subunit alpha: A3L12_05485; sulfhydrogenase subunit delta: A3L12_05480; sulfhydrogenase subunit gamma (sulfur reductase): A3L12_05475; sulfhydrogenase subunit beta (sulfur reductase): A3L12_05470.
- Sulfur => Hydrogen sulfide. Hydrogen sulfide + NAD+ <=> Sulfur + NADH + H+ (R10419, EC 1.8.1.18). Catalysed by CoA-dependent NAD(P)H sulfur oxidoreductase: A3L12_01910.
- Sulfur => Hydrogen sulfide. Hydrogen sulfide + NADP+ <=> Sulfur + NADPH + H+ (R10438, EC 1.8.1.18). Catalysed by CoA-dependent NAD(P)H sulfur oxidoreductase: A3L12_01910.

Other genes on the map:
- A3L12_05835: phosphoesterase

This pathway is Sulfur metabolism - Thermococcus sp. P6.
KEGG pathway thy00920
Class: Metabolism > Energy metabolism

Sulfur is an essential element for life and the metabolism of organic sulfur compounds plays an important role in the global sulfur cycle. Sulfur occurs in various oxidation states ranging from +6 in sulfate to -2 in sulfide (H2S). Sulfate reduction can occur in both an energy consuming assimilatory pathway and an energy producing dissimilatory pathway. The assimilatory pathway, which is found in a wide range of organisms, produces reduced sulfur compounds for the biosynthesis of S-containing amino acids and does not lead to direct excretion of sulfide. In the dissimilatory pathway, which is restricted to obligatory anaerobic bacterial and archaeal lineages, sulfate (or sulfur) is the terminal electron acceptor of the respiratory chain producing large quantities of inorganic sulfide. Both pathways start from the activation of sulfate by reaction with ATP to form adenylyl sulfate (APS). In the assimilatory pathway APS is converted to 3'-phosphoadenylyl sulfate (PAPS) and then reduced to sulfite, and sulfite is further reduced to sulfide by the assimilatory sulfite reductase. In the dissimilatory pathway APS is directly reduced to sulfite, and sulfite is further reduced to sulfide by the dissimilatory sulfite reductase. The capacity for oxidation of sulfur is quite widespread among bacteria and archaea, comprising phototrophs and chemolithoautotrophs. The SOX (sulfur-oxidation) system is a well-known sulfur oxidation pathway and is found in both photosynthetic and non-photosynthetic sulfur-oxidizing bacteria. Green sulfur bacteria and purple sulfur bacteria carry out anoxygenic photosynthesis with reduced sulfur compounds such as sulfide and elemental sulfur, as well as thiosulfate (in some species with the SOX system), as the electron donor for photoautotrophic growth. In some chemolithoautotrophic sulfur oxidizers (such as Thiobacillus denitrificans), it has been suggested that dissimilatory sulfur reduction enzymes operate in the reverse direction, forming a sulfur oxidation pathway from sulfite to APS and then to sulfate.

Modules complete in this genome:
- Sulfur reduction, sulfur => sulfide (M00986)
